699034.5.PATRIC.KEGGprot.bhi (csbl/cdifficile_diet_interactions): Lipoic acid metabolism
Organism: an organism or community that the file does not name
3 reactions and 4 genes.
The model file names no subsystems; reactions are grouped by the subsystem or pathway that their identifiers have in BiGG, VMH, KEGG or MetaCyc, so a group may be only a fragment of its pathway.
Identifiers like cdc:CD196_0047 are KEGG genes, often of other species, which seem to stand in for this genome's matching genes.

reaction | equation | compartment | EC | gene rule | PMID
rxn15699_c: ATP:lipoate adenylyltransferase | (R)-Lipoic acid + ATP => PPi + Lipoyl-AMP | cytosol | 2.7.7.63 | cdc:CD196_0047 or cdf:CD630_07330 or cdc:CD196_1577 | -
rxn07585_c: rxn07585 | Lipoyl-AMP + Apoprotein <=> Protein N6-(lipoyl)lysine + AMP + 2 H+ | cytosol | 2.7.7.63 | cdc:CD196_0047 or cdf:CD630_07330 or cdc:CD196_1577 | -
rxn07580_c: octanoyl-[acp]:protein N6-octanoyltransferase | Apoprotein + Octanoyl-ACP <=> Protein N6-(octanoyl)lysine + H+ + ACP | cytosol | 2.3.1.181 | bdo:EL88_08185 | -